iFF708 (Sophlechim/Modelagem-in-silico-de-plataformas-microbianas-em-escala-gen-mica): Reactions with no subsystem
Organism: Saccharomyces cerevisiae S288C
6 reactions and 1 gene.

reaction | equation | compartment | EC | gene rule | PMID
Beta-alanine Aminotransferase | beta-alanine_C3H7NO2 + pyruvate_C3H4O3 → L-alanine_C3H7NO2 + malonate_semialdehyde | cytosol | - | BcBAPAT | -
3-HP Production | malonate_semialdehyde + NADPH_C21H30N7O17P3 → NADP(+)_C21H28N7O17P3 + Hydroxypropionic acid 3HP | cytosol | - | - | -
Transport of 3-HP, extracellular | Hydroxypropionic acid 3HP [cytosol] ⇌ Hydroxypropionic acid 3HP [extracellular space] | several | - | - | -
Excretion of 3-HP | Hydroxypropionic acid 3HP [extracellular space] ⇌ hydroxypropionic acid_3HP [boundary] | several | - | - | -
Phosphate acetylating (PK) | D-xylulose 5-phosphate_C5H11O8P + phosphate_H3O4P ⇌ acetyl-P + D-glyceraldehyde 3-phosphate_C3H7O6P | cytosol | - | - | -
Phosphate acetyltransferase (PTA) | acetyl-P + coenzyme A_C21H36N7O16P3S ⇌ acetyl-CoA_C23H38N7O17P3S + phosphate_H3O4P | cytosol | - | - | -